Metabolic pathways - Eubacterium siraeum V10Sc8a (part 2 of 4)
KEGG pathway esr01100
Organism: Eubacterium siraeum V10Sc8a (Prokaryotes > Bacteria > Clostridia > unclassified Oscillospiraceae)
Genes are placed on KEGG's reference pathway by orthology. The organism may not use every step.

## Glycolysis (Embden-Meyerhof pathway), glucose => pyruvate (module M00001, partly present)
10) Phosphoenolpyruvate <=> Pyruvate. ATP + Pyruvate <=> ADP + Phosphoenolpyruvate (R00200, EC 2.7.1.40). Catalysed by pyruvate kinase: ES1_26380.

## Lysine biosynthesis, DAP aminotransferase pathway, aspartate => lysine (module M00527, partly present)
1) L-Aspartate <=> 4-Phospho-L-aspartate. ATP + L-Aspartate <=> ADP + 4-Phospho-L-aspartate (R00480, EC 2.7.2.4). Catalysed by aspartate kinase: ES1_08100.
2) 4-Phospho-L-aspartate <=> L-Aspartate 4-semialdehyde. L-Aspartate 4-semialdehyde + Orthophosphate + NADP+ <=> 4-Phospho-L-aspartate + NADPH + H+ (R02291, EC 1.2.1.11). Catalysed by aspartate-semialdehyde dehydrogenase: ES1_20680.
3) L-Aspartate 4-semialdehyde <=> (2S,4S)-4-Hydroxy-2,3,4,5-tetrahydrodipicolinate. L-Aspartate 4-semialdehyde + Pyruvate <=> (2S,4S)-4-Hydroxy-2,3,4,5-tetrahydrodipicolinate + H2O (R10147, EC 4.3.3.7). Catalysed by 4-hydroxy-tetrahydrodipicolinate synthase: ES1_20690.
4) (2S,4S)-4-Hydroxy-2,3,4,5-tetrahydrodipicolinate <=> 2,3,4,5-Tetrahydrodipicolinate. 2,3,4,5-Tetrahydrodipicolinate + NAD+ + H2O <=> (2S,4S)-4-Hydroxy-2,3,4,5-tetrahydrodipicolinate + NADH + H+ (R04198, EC 1.17.1.8). Catalysed by 4-hydroxy-tetrahydrodipicolinate reductase: ES1_20700. Alternatively: 2,3,4,5-Tetrahydrodipicolinate + NADP+ + H2O <=> (2S,4S)-4-Hydroxy-2,3,4,5-tetrahydrodipicolinate + NADPH + H+ (R04199, EC 1.17.1.8). Catalysed by 4-hydroxy-tetrahydrodipicolinate reductase: ES1_20700.
5) 2,3,4,5-Tetrahydrodipicolinate <=> LL-2,6-Diaminoheptanedioate. LL-2,6-Diaminoheptanedioate + 2-Oxoglutarate <=> 2,3,4,5-Tetrahydrodipicolinate + L-Glutamate + H2O (R07613, EC 2.6.1.83). Catalysed by LL-diaminopimelate aminotransferase: ES1_03640.
6) LL-2,6-Diaminoheptanedioate <=> meso-2,6-Diaminoheptanedioate. Reaction R02735. No gene is listed for this step.
7) meso-2,6-Diaminoheptanedioate <=> L-Lysine. meso-2,6-Diaminoheptanedioate <=> L-Lysine + CO2 (R00451, EC 4.1.1.20). Catalysed by diaminopimelate decarboxylase: ES1_22520.

## Gluconeogenesis, oxaloacetate => fructose-6P (module M00003, partly present)
1) Oxaloacetate <=> Phosphoenolpyruvate. GTP + Oxaloacetate <=> GDP + Phosphoenolpyruvate + CO2 (R00431, EC 4.1.1.32). Catalysed by phosphoenolpyruvate carboxykinase (GTP): ES1_23860. Alternatively: ITP + Oxaloacetate <=> IDP + Phosphoenolpyruvate + CO2 (R00726, EC 4.1.1.32). Catalysed by phosphoenolpyruvate carboxykinase (GTP): ES1_23860.
2) Phosphoenolpyruvate <=> 2-Phospho-D-glycerate. Reaction R00658. No gene is listed for this step.
3) 2-Phospho-D-glycerate <=> 3-Phospho-D-glycerate. Reaction R01518 (ES1_08430, ES1_14490), as in step 8 of module M00001.
4) 3-Phospho-D-glycerate <=> 3-Phospho-D-glyceroyl phosphate. Reaction R01512 (ES1_08450), as in step 2 of module M00165.
5) 3-Phospho-D-glyceroyl phosphate <=> D-Glyceraldehyde 3-phosphate. Reaction R01061 (ES1_19200), as in step 3 of module M00165.
6) D-Glyceraldehyde 3-phosphate <=> Glycerone phosphate. Reaction R01015 (ES1_08440), as in step 4 of module M00165.
7) Glycerone phosphate + D-Glyceraldehyde 3-phosphate <=> D-Fructose 1,6-bisphosphate. Reaction R01068 (ES1_19480), as in step 5 of module M00165.
8) D-Fructose 1,6-bisphosphate <=> D-Fructose 6-phosphate. Reaction R00762. No gene is listed for this step.

## Shikimate pathway, phosphoenolpyruvate + erythrose-4P => chorismate (module M00022, partly present)
1) Phosphoenolpyruvate + D-Erythrose 4-phosphate <=> 2-Dehydro-3-deoxy-D-arabino-heptonate 7-phosphate. Phosphoenolpyruvate + D-Erythrose 4-phosphate + H2O <=> 2-Dehydro-3-deoxy-D-arabino-heptonate 7-phosphate + Orthophosphate (R01826, EC 2.5.1.54). Catalysed by 3-deoxy-7-phosphoheptulonate synthase: ES1_05350, ES1_26340.
2) 2-Dehydro-3-deoxy-D-arabino-heptonate 7-phosphate <=> 3-Dehydroquinate. 2-Dehydro-3-deoxy-D-arabino-heptonate 7-phosphate <=> 3-Dehydroquinate + Orthophosphate (R03083, EC 4.2.3.4). Catalysed by 3-dehydroquinate synthase: ES1_09810.
3) 3-Dehydroquinate <=> 3-Dehydroshikimate. 3-Dehydroquinate <=> 3-Dehydroshikimate + H2O (R03084, EC 4.2.1.10). Catalysed by 3-dehydroquinate dehydratase II: ES1_12140.
4) 3-Dehydroshikimate <=> Shikimate. Reaction R02413. No gene is listed for this step.
5) Shikimate <=> Shikimate 3-phosphate. ATP + Shikimate <=> ADP + Shikimate 3-phosphate (R02412, EC 2.7.1.71). Catalysed by shikimate kinase: ES1_08190, ES1_25870.
6) Shikimate 3-phosphate <=> 5-O-(1-Carboxyvinyl)-3-phosphoshikimate. Phosphoenolpyruvate + Shikimate 3-phosphate <=> Orthophosphate + 5-O-(1-Carboxyvinyl)-3-phosphoshikimate (R03460, EC 2.5.1.19). Catalysed by 3-phosphoshikimate 1-carboxyvinyltransferase: ES1_17240.
7) 5-O-(1-Carboxyvinyl)-3-phosphoshikimate <=> Chorismate. 5-O-(1-Carboxyvinyl)-3-phosphoshikimate <=> Chorismate + Orthophosphate (R01714, EC 4.2.3.5). Catalysed by chorismate synthase: ES1_17230.

## Pyrimidine degradation, uracil => beta-alanine, thymine => 3-aminoisobutanoate (module M00046, partly present)
1) Uracil <=> 5,6-Dihydrouracil. 5,6-Dihydrouracil + NAD+ <=> Uracil + NADH + H+ (R00977, EC 1.3.1.1). Catalysed by dihydropyrimidine dehydrogenase (NAD+) subunit PreA: ES1_26140.
2) 5,6-Dihydrouracil <=> 3-Ureidopropionate. 5,6-Dihydrouracil + H2O <=> 3-Ureidopropionate (R02269, EC 3.5.2.2). Catalysed by dihydropyrimidinase: ES1_26130.
3) 3-Ureidopropionate <=> beta-Alanine. 3-Ureidopropionate + H2O <=> beta-Alanine + CO2 + Ammonia (R00905, EC 3.5.1.6). Catalysed by beta-ureidopropionase / N-carbamoyl-L-amino-acid hydrolase: ES1_25610.
4) New starting compound: Thymine <=> (R)-5,6-Dihydrothymine. (R)-5,6-Dihydrothymine + NAD+ <=> Thymine + NADH + H+ (R11026, EC 1.3.1.1). Catalysed by dihydropyrimidine dehydrogenase (NAD+) subunit PreA: ES1_26140.
5) (R)-5,6-Dihydrothymine <=> (R)-3-Ureidoisobutyrate. (R)-5,6-Dihydrothymine + H2O <=> (R)-3-Ureidoisobutyrate (R03055, EC 3.5.2.2). Catalysed by dihydropyrimidinase: ES1_26130.
6) (R)-3-Ureidoisobutyrate <=> (R)-3-Amino-2-methylpropanoate. (R)-3-Ureidoisobutyrate + H2O <=> (R)-3-Amino-2-methylpropanoate + CO2 + Ammonia (R04666, EC 3.5.1.6). Catalysed by beta-ureidopropionase / N-carbamoyl-L-amino-acid hydrolase: ES1_25610.

## C5 isoprenoid biosynthesis, non-mevalonate pathway (module M00096, partly present)
1) D-Glyceraldehyde 3-phosphate + Pyruvate <=> 1-Deoxy-D-xylulose 5-phosphate. Pyruvate + D-Glyceraldehyde 3-phosphate <=> 1-Deoxy-D-xylulose 5-phosphate + CO2 (R05636, EC 2.2.1.7). Catalysed by 1-deoxy-D-xylulose-5-phosphate synthase: ES1_12630.
2) 1-Deoxy-D-xylulose 5-phosphate <=> 2-C-Methyl-D-erythritol 4-phosphate. Reaction R05688. No gene is listed for this step.
3) 2-C-Methyl-D-erythritol 4-phosphate <=> 4-(Cytidine 5'-diphospho)-2-C-methyl-D-erythritol. 2-C-Methyl-D-erythritol 4-phosphate + CTP <=> 4-(Cytidine 5'-diphospho)-2-C-methyl-D-erythritol + Diphosphate (R05633, EC 2.7.7.60). Catalysed by 2-C-methyl-D-erythritol 4-phosphate cytidylyltransferase / 2-C-methyl-D-erythritol 2,4-cyclodiphosphate synthase: ES1_06360.
4) 4-(Cytidine 5'-diphospho)-2-C-methyl-D-erythritol <=> 2-Phospho-4-(cytidine 5'-diphospho)-2-C-methyl-D-erythritol. 4-(Cytidine 5'-diphospho)-2-C-methyl-D-erythritol + ATP <=> 2-Phospho-4-(cytidine 5'-diphospho)-2-C-methyl-D-erythritol + ADP (R05634, EC 2.7.1.148). Catalysed by 4-diphosphocytidyl-2-C-methyl-D-erythritol kinase: ES1_16250.
5) 2-Phospho-4-(cytidine 5'-diphospho)-2-C-methyl-D-erythritol <=> 2-C-Methyl-D-erythritol 2,4-cyclodiphosphate. 2-Phospho-4-(cytidine 5'-diphospho)-2-C-methyl-D-erythritol <=> 2-C-Methyl-D-erythritol 2,4-cyclodiphosphate + CMP (R05637, EC 4.6.1.12). Catalysed by 2-C-methyl-D-erythritol 4-phosphate cytidylyltransferase / 2-C-methyl-D-erythritol 2,4-cyclodiphosphate synthase: ES1_06360.
6) 2-C-Methyl-D-erythritol 2,4-cyclodiphosphate <=> 1-Hydroxy-2-methyl-2-butenyl 4-diphosphate. 2-C-Methyl-D-erythritol 2,4-cyclodiphosphate + 2 Reduced ferredoxin <=> 1-Hydroxy-2-methyl-2-butenyl 4-diphosphate + H2O + 2 Oxidized ferredoxin (R08689, EC 1.17.7.1). Catalysed by (E)-4-hydroxy-3-methylbut-2-enyl-diphosphate synthase: ES1_22070. Alternatively: 1-Hydroxy-2-methyl-2-butenyl 4-diphosphate + H2O + Oxidized flavodoxin <=> 2-C-Methyl-D-erythritol 2,4-cyclodiphosphate + Reduced flavodoxin (R10859, EC 1.17.7.3). Catalysed by (E)-4-hydroxy-3-methylbut-2-enyl-diphosphate synthase: ES1_22070.
7) 1-Hydroxy-2-methyl-2-butenyl 4-diphosphate <=> Isopentenyl diphosphate. Reaction R05884. No gene is listed for this step.
8) Isopentenyl diphosphate <=> Dimethylallyl diphosphate. Reaction R01123. No gene is listed for this step.

## Pimeloyl-ACP biosynthesis, BioC-BioH pathway, malonyl-ACP => pimeloyl-ACP (module M00572, partly present)
1) Malonyl-[acyl-carrier protein] <=> Malonyl-[acp] methyl ester. Reaction R09543. No gene is listed for this step.
2) Malonyl-[acp] methyl ester <=> 3-Ketoglutaryl-[acp] methyl ester. Malonyl-[acp] methyl ester + Malonyl-[acyl-carrier protein] <=> 3-Ketoglutaryl-[acp] methyl ester + CO2 + Acyl-carrier protein (R10115, EC 2.3.1.179). Catalysed by 3-oxoacyl-[acyl-carrier-protein] synthase II: ES1_25800.
3) 3-Ketoglutaryl-[acp] methyl ester <=> 3-Hydroxyglutaryl-[acp] methyl ester. 3-Ketoglutaryl-[acp] methyl ester + NADPH + H+ <=> 3-Hydroxyglutaryl-[acp] methyl ester + NADP+ (R10116, EC 1.1.1.100). Catalysed by 3-oxoacyl-[acyl-carrier protein] reductase: ES1_18760, ES1_25810.
4) 3-Hydroxyglutaryl-[acp] methyl ester <=> Enoylglutaryl-[acp] methyl ester. 3-Hydroxyglutaryl-[acp] methyl ester <=> Enoylglutaryl-[acp] methyl ester + H2O (R10117, EC 4.2.1.59). Catalysed by 3-hydroxyacyl-[acyl-carrier-protein] dehydratase: ES1_25780.
5) Enoylglutaryl-[acp] methyl ester <=> Glutaryl-[acp] methyl ester. Reaction R10118. No gene is listed for this step.
6) Glutaryl-[acp] methyl ester <=> 3-Ketopimeloyl-[acp] methyl ester. Glutaryl-[acp] methyl ester + Malonyl-[acyl-carrier protein] <=> 3-Ketopimeloyl-[acp] methyl ester + CO2 + Acyl-carrier protein (R10119, EC 2.3.1.179). Catalysed by 3-oxoacyl-[acyl-carrier-protein] synthase II: ES1_25800.
7) 3-Ketopimeloyl-[acp] methyl ester <=> 3-Hydroxypimeloyl-[acp] methyl ester. 3-Ketopimeloyl-[acp] methyl ester + NADPH + H+ <=> 3-Hydroxypimeloyl-[acp] methyl ester + NADP+ (R10120, EC 1.1.1.100). Catalysed by 3-oxoacyl-[acyl-carrier protein] reductase: ES1_18760, ES1_25810.
8) 3-Hydroxypimeloyl-[acp] methyl ester <=> Enoylpimeloyl-[acp] methyl ester. 3-Hydroxypimeloyl-[acp] methyl ester <=> Enoylpimeloyl-[acp] methyl ester + H2O (R10121, EC 4.2.1.59). Catalysed by 3-hydroxyacyl-[acyl-carrier-protein] dehydratase: ES1_25780.
9) Enoylpimeloyl-[acp] methyl ester <=> Pimeloyl-[acyl-carrier protein] methyl ester. Reaction R10122. No gene is listed for this step.
10) Pimeloyl-[acyl-carrier protein] methyl ester <=> Pimeloyl-[acyl-carrier protein]. Reaction R09725. No gene is listed for this step.

## De novo pyrimidine biosynthesis, glutamine (+ PRPP) => UMP (module M00051, partly present)
1) L-Glutamine <=> Carbamoyl phosphate. 2 ATP + L-Glutamine + HCO3- + H2O <=> 2 ADP + Orthophosphate + L-Glutamate + Carbamoyl phosphate (R00575, EC 6.3.5.5). Catalysed by carbamoyl-phosphate synthase large subunit: ES1_01860, ES1_13440, ES1_14610; carbamoyl-phosphate synthase small subunit: ES1_01870.
2) Carbamoyl phosphate <=> N-Carbamoyl-L-aspartate. Carbamoyl phosphate + L-Aspartate <=> Orthophosphate + N-Carbamoyl-L-aspartate (R01397, EC 2.1.3.2). Catalysed by aspartate carbamoyltransferase catalytic subunit: ES1_03480.
3) N-Carbamoyl-L-aspartate <=> (S)-Dihydroorotate. Reaction R01993. No gene is listed for this step.
4) (S)-Dihydroorotate <=> Orotate. (S)-Dihydroorotate + NAD+ <=> Orotate + H+ + NADH (R01869, EC 1.3.1.14). Catalysed by dihydroorotate dehydrogenase electron transfer subunit: ES1_01840; dihydroorotate dehydrogenase (NAD+) catalytic subunit: ES1_01830.
5) Orotate + 5-Phospho-alpha-D-ribose 1-diphosphate <=> Orotidine 5'-phosphate. Orotidine 5'-phosphate + Diphosphate <=> Orotate + 5-Phospho-alpha-D-ribose 1-diphosphate (R01870, EC 2.4.2.10). Catalysed by orotate phosphoribosyltransferase: ES1_15860.
6) Orotidine 5'-phosphate <=> UMP. Orotidine 5'-phosphate <=> UMP + CO2 (R00965, EC 4.1.1.23). Catalysed by orotidine-5'-phosphate decarboxylase: ES1_01880.

## Methionine biosynthesis, aspartate => homoserine => methionine (module M00017, partly present)
1) L-Aspartate <=> 4-Phospho-L-aspartate. Reaction R00480 (ES1_08100), as in step 1 of module M00527.
2) 4-Phospho-L-aspartate <=> L-Aspartate 4-semialdehyde. Reaction R02291 (ES1_20680), as in step 2 of module M00527.
3) L-Aspartate 4-semialdehyde <=> L-Homoserine. L-Homoserine + NAD+ <=> L-Aspartate 4-semialdehyde + NADH + H+ (R01773, EC 1.1.1.3). Catalysed by homoserine dehydrogenase: ES1_22140. Alternatively: L-Homoserine + NADP+ <=> L-Aspartate 4-semialdehyde + NADPH + H+ (R01775, EC 1.1.1.3). Catalysed by homoserine dehydrogenase: ES1_22140.
4) L-Homoserine <=> O-Succinyl-L-homoserine. Succinyl-CoA + L-Homoserine <=> CoA + O-Succinyl-L-homoserine (R01777, EC 2.3.1.46). Catalysed by homoserine O-succinyltransferase/O-acetyltransferase: ES1_19850.
5) O-Succinyl-L-homoserine <=> L-Cystathionine. Reaction R03260. No gene is listed for this step.
6) From the product of step 3: L-Homoserine <=> O-Phospho-L-homoserine. Reaction R01771. No gene is listed for this step.
7) O-Phospho-L-homoserine <=> L-Cystathionine. Reaction R13363. No gene is listed for this step.
8) L-Cystathionine <=> L-Homocysteine. Reaction R01286. No gene is listed for this step.
9) L-Homocysteine <=> L-Methionine. Reaction R00946 or R04405. No gene is listed for this step.

## Ornithine biosynthesis, glutamate => ornithine (module M00028, partly present)
1) L-Glutamate <=> N-Acetyl-L-glutamate. Acetyl-CoA + L-Glutamate <=> CoA + N-Acetyl-L-glutamate (R00259, EC 2.3.1.1). Catalysed by glutamate N-acetyltransferase / amino-acid N-acetyltransferase: ES1_15490; N-acetylglutamate synthase: ES1_08980.
2) N-Acetyl-L-glutamate <=> N-Acetyl-L-glutamate 5-phosphate. ATP + N-Acetyl-L-glutamate <=> ADP + N-Acetyl-L-glutamate 5-phosphate (R02649, EC 2.7.2.8). Catalysed by acetylglutamate kinase: ES1_15500.
3) N-Acetyl-L-glutamate 5-phosphate <=> N-Acetyl-L-glutamate 5-semialdehyde. N-Acetyl-L-glutamate 5-semialdehyde + Orthophosphate + NADP+ <=> N-Acetyl-L-glutamate 5-phosphate + NADPH + H+ (R03443, EC 1.2.1.38). Catalysed by N-acetyl-gamma-glutamyl-phosphate reductase: ES1_15480.
4) N-Acetyl-L-glutamate 5-semialdehyde <=> N-Acetylornithine. Reaction R02283. No gene is listed for this step.
5) N-Acetylornithine <=> L-Ornithine. N-Acetylornithine + L-Glutamate <=> L-Ornithine + N-Acetyl-L-glutamate (R02282, EC 2.3.1.35). Catalysed by glutamate N-acetyltransferase / amino-acid N-acetyltransferase: ES1_15490.

## Guanine ribonucleotide biosynthesis, IMP => GDP,GTP (module M00050, partly present)
1) IMP <=> Xanthosine 5'-phosphate. IMP + NAD+ + H2O <=> Xanthosine 5'-phosphate + NADH + H+ (R01130, EC 1.1.1.205). Catalysed by IMP dehydrogenase: ES1_06960.
2) Xanthosine 5'-phosphate <=> GMP. ATP + Xanthosine 5'-phosphate + Ammonia <=> AMP + Diphosphate + GMP (R01230, EC 6.3.5.2). Catalysed by GMP synthase (glutamine-hydrolysing): ES1_12480. Alternatively: ATP + Xanthosine 5'-phosphate + L-Glutamine + H2O <=> AMP + Diphosphate + GMP + L-Glutamate (R01231, EC 6.3.5.2). Catalysed by GMP synthase (glutamine-hydrolysing): ES1_12480.
3) GMP <=> GDP. ATP + GMP <=> ADP + GDP (R00332, EC 2.7.4.8). Catalysed by guanylate kinase: ES1_20630.
4) GDP <=> GTP. Reaction R00330. No gene is listed for this step.

## Citrate cycle, first carbon oxidation, oxaloacetate => 2-oxoglutarate (module M00010, partly present)
1) Oxaloacetate + Acetyl-CoA <=> Citrate. Citrate + CoA <=> Acetyl-CoA + H2O + Oxaloacetate (R00351, EC 2.3.3.5). Catalysed by 2-methylcitrate synthase: ES1_05740.
2) Citrate <=> Isocitrate. Reaction R01325 then R01900 or R01324. No gene is listed for this step.
3) Isocitrate <=> 2-Oxoglutarate. Isocitrate + NADP+ <=> Oxalosuccinate + NADPH + H+ (R01899, EC 1.1.1.42). Catalysed by isocitrate dehydrogenase: ES1_16300. Then: Oxalosuccinate <=> 2-Oxoglutarate + CO2 (R00268, EC 1.1.1.42). Catalysed by isocitrate dehydrogenase: ES1_16300. Alternatively: Isocitrate + NADP+ <=> 2-Oxoglutarate + CO2 + NADPH + H+ (R00267, EC 1.1.1.42). Catalysed by isocitrate dehydrogenase: ES1_16300.

## NAD biosynthesis, aspartate => quinolinate => NAD (module M00115, partly present)
1) L-Aspartate <=> Iminoaspartate. L-Aspartate + Oxygen <=> Iminoaspartate + Hydrogen peroxide (R00481, EC 1.4.3.16). Catalysed by L-aspartate oxidase: ES1_08720.
2) Iminoaspartate <=> Quinolinate. Reaction R04292. No gene is listed for this step.
3) Quinolinate <=> Nicotinate D-ribonucleotide. Nicotinate D-ribonucleotide + Diphosphate + CO2 <=> Quinolinate + 5-Phospho-alpha-D-ribose 1-diphosphate (R03348, EC 2.4.2.19). Catalysed by nicotinate-nucleotide pyrophosphorylase (carboxylating): ES1_08710.
4) Nicotinate D-ribonucleotide <=> Deamino-NAD+. ATP + Nicotinate D-ribonucleotide <=> Diphosphate + Deamino-NAD+ (R03005, EC 2.7.7.18). Catalysed by nicotinate-nucleotide adenylyltransferase: ES1_12080.
5) Deamino-NAD+ <=> NAD+. ATP + Deamino-NAD+ + L-Glutamine + H2O <=> AMP + Diphosphate + NAD+ + L-Glutamate (R00257, EC 6.3.5.1). Catalysed by NAD+ synthase (glutamine-hydrolysing): ES1_22930.

## Leucine biosynthesis, 2-oxoisovalerate => 2-oxoisocaproate (module M00432, partly present)
1) 3-Methyl-2-oxobutanoic acid + Acetyl-CoA <=> alpha-Isopropylmalate. alpha-Isopropylmalate + CoA <=> Acetyl-CoA + 3-Methyl-2-oxobutanoic acid + H2O (R01213, EC 2.3.3.13). Catalysed by 2-isopropylmalate synthase: ES1_19950.
2) alpha-Isopropylmalate => (2R,3S)-3-Isopropylmalate. alpha-Isopropylmalate <=> 2-Isopropylmaleate + H2O (R03968, EC 4.2.1.33). Catalysed by 3-isopropylmalate/(R)-2-methylmalate dehydratase large subunit: ES1_04210. Then: (2R,3S)-3-Isopropylmalate <=> 2-Isopropylmaleate + H2O (R04001, EC 4.2.1.33). Catalysed by 3-isopropylmalate/(R)-2-methylmalate dehydratase large subunit: ES1_04210.
3) (2R,3S)-3-Isopropylmalate <=> 4-Methyl-2-oxopentanoate. (2R,3S)-3-Isopropylmalate + NAD+ <=> (2S)-2-Isopropyl-3-oxosuccinate + NADH + H+ (R04426, EC 1.1.1.85). Catalysed by 3-isopropylmalate dehydrogenase: ES1_04170. Then: 4-Methyl-2-oxopentanoate + CO2 <=> (2S)-2-Isopropyl-3-oxosuccinate (R01652). Non-enzymatic.

## Tyrosine biosynthesis, chorismate => HPP => tyrosine (module M00025, partly present)
1) Chorismate <=> Prephenate (R01715, EC 5.4.99.5). Catalysed by chorismate mutase / prephenate dehydratase: ES1_06350.
2) Prephenate <=> 3-(4-Hydroxyphenyl)pyruvate. Prephenate + NAD+ <=> 3-(4-Hydroxyphenyl)pyruvate + CO2 + NADH + H+ (R01728, EC 1.3.1.12). Catalysed by prephenate dehydrogenase: ES1_21580.
3) 3-(4-Hydroxyphenyl)pyruvate <=> L-Tyrosine. L-Tyrosine + 2-Oxoglutarate <=> 3-(4-Hydroxyphenyl)pyruvate + L-Glutamate (R00734, EC 2.6.1.9). Catalysed by histidinol-phosphate aminotransferase: ES1_21970.

## C10-C20 isoprenoid biosynthesis, bacteria (module M00364, partly present)
1) Dimethylallyl diphosphate + Isopentenyl diphosphate <=> Geranyl diphosphate. Dimethylallyl diphosphate + Isopentenyl diphosphate <=> Diphosphate + Geranyl diphosphate (R01658, EC 2.5.1.1). Catalysed by geranylgeranyl diphosphate synthase, type II: ES1_16430.
2) Geranyl diphosphate + Isopentenyl diphosphate <=> trans,trans-Farnesyl diphosphate. Geranyl diphosphate + Isopentenyl diphosphate <=> Diphosphate + trans,trans-Farnesyl diphosphate (R02003, EC 2.5.1.10). Catalysed by geranylgeranyl diphosphate synthase, type II: ES1_16430.
3) trans,trans-Farnesyl diphosphate + Isopentenyl diphosphate <=> Geranylgeranyl diphosphate. trans,trans-Farnesyl diphosphate + Isopentenyl diphosphate <=> Diphosphate + Geranylgeranyl diphosphate (R02061, EC 2.5.1.29). Catalysed by geranylgeranyl diphosphate synthase, type II: ES1_16430.

## Methionine degradation (module M00035, partly present)
1) L-Methionine <=> S-Adenosyl-L-methionine. Orthophosphate + Diphosphate + S-Adenosyl-L-methionine <=> ATP + L-Methionine + H2O (R00177, EC 2.5.1.6). Catalysed by S-adenosylmethionine synthetase: ES1_03110, ES1_04870.
2) S-Adenosyl-L-methionine <=> S-Adenosyl-L-homocysteine. S-Adenosyl-L-methionine + DNA cytosine <=> S-Adenosyl-L-homocysteine + 5-Methylcytosine in DNA (R04858, EC 2.1.1.37). Catalysed by DNA (cytosine-5)-methyltransferase 1: ES1_15320.
3) S-Adenosyl-L-homocysteine <=> L-Homocysteine. S-Adenosyl-L-homocysteine + H2O <=> Adenosine + L-Homocysteine (R00192, EC 3.13.2.1). Catalysed by adenosylhomocysteinase: ES1_11610.
4) L-Serine + L-Homocysteine <=> L-Cystathionine. Reaction R01290. No gene is listed for this step.

## Adenine ribonucleotide biosynthesis, IMP => ADP,ATP (module M00049, partly present)
1) IMP <=> N6-(1,2-Dicarboxyethyl)-AMP. GTP + IMP + L-Aspartate <=> GDP + Orthophosphate + N6-(1,2-Dicarboxyethyl)-AMP (R01135, EC 6.3.4.4). Catalysed by adenylosuccinate synthase: ES1_16350.
2) N6-(1,2-Dicarboxyethyl)-AMP <=> AMP. N6-(1,2-Dicarboxyethyl)-AMP <=> Fumarate + AMP (R01083, EC 4.3.2.2). Catalysed by adenylosuccinate lyase: ES1_24290.
3) AMP <=> ADP. ATP + AMP <=> 2 ADP (R00127, EC 2.7.4.3). Catalysed by adenylate kinase: ES1_24560.
4) ADP <=> ATP. Reaction R00331. No gene is listed for this step.

## Pyrimidine ribonucleotide biosynthesis, UMP => UDP/UTP,CDP/CTP (module M00052, partly present)
1) UMP <=> UDP. ATP + UMP <=> ADP + UDP (R00158, EC 2.7.4.22). Catalysed by uridylate kinase: ES1_22130.
2) UDP <=> UTP. Reaction R00156. No gene is listed for this step.
3) UTP <=> CTP. ATP + UTP + Ammonia <=> ADP + Orthophosphate + CTP (R00571, EC 6.3.4.2). Catalysed by CTP synthase: ES1_03000. Alternatively: ATP + UTP + L-Glutamine + H2O <=> ADP + Orthophosphate + CTP + L-Glutamate (R00573, EC 6.3.4.2). Catalysed by CTP synthase: ES1_03000.
4) CTP <=> CDP. Reaction R00570. No gene is listed for this step.

## C1-unit interconversion, prokaryotes (module M00140, partly present)
1) Tetrahydrofolate <=> 5,10-Methylenetetrahydrofolate. Reaction R00945. No gene is listed for this step.
2) 5,10-Methylenetetrahydrofolate <=> 5,10-Methenyltetrahydrofolate. 5,10-Methylenetetrahydrofolate + NADP+ <=> 5,10-Methenyltetrahydrofolate + NADPH (R01220, EC 1.5.1.5). Catalysed by methylenetetrahydrofolate dehydrogenase (NADP+) / methenyltetrahydrofolate cyclohydrolase: ES1_21390.
3) 5,10-Methenyltetrahydrofolate <=> 10-Formyltetrahydrofolate. 5,10-Methenyltetrahydrofolate + H2O <=> 10-Formyltetrahydrofolate + H+ (R01655, EC 3.5.4.9). Catalysed by methylenetetrahydrofolate dehydrogenase (NADP+) / methenyltetrahydrofolate cyclohydrolase: ES1_21390.
4) 10-Formyltetrahydrofolate <=> Tetrahydrofolate. Tetrahydrofolate + Formate + ATP <=> ADP + Orthophosphate + 10-Formyltetrahydrofolate (R00943, EC 6.3.4.3). Catalysed by formate--tetrahydrofolate ligase: ES1_04400.

## Coenzyme A biosynthesis, pantothenate => CoA (module M00120, partly present)
1) Pantothenate <=> D-4'-Phosphopantothenate. ATP + Pantothenate <=> ADP + D-4'-Phosphopantothenate (R03018, EC 2.7.1.33). Catalysed by type III pantothenate kinase: ES1_25490.
2) D-4'-Phosphopantothenate <=> (R)-4'-Phosphopantothenoyl-L-cysteine. Reaction R04230 or R04231. No gene is listed for this step.
3) (R)-4'-Phosphopantothenoyl-L-cysteine <=> Pantetheine 4'-phosphate. Reaction R03269. No gene is listed for this step.
4) Pantetheine 4'-phosphate <=> Dephospho-CoA. ATP + Pantetheine 4'-phosphate <=> Diphosphate + Dephospho-CoA (R03035, EC 2.7.7.3). Catalysed by pantetheine-phosphate adenylyltransferase: ES1_15930.
5) Dephospho-CoA <=> CoA. ATP + Dephospho-CoA <=> ADP + CoA (R00130, EC 2.7.1.24). Catalysed by dephospho-CoA kinase: ES1_20000.

## Galactose degradation, Leloir pathway, galactose => alpha-D-glucose-1P (module M00632, partly present)
1) D-Galactose <=> alpha-D-Galactose (R10619, EC 5.1.3.3). Catalysed by aldose 1-epimerase: ES1_18460.
2) alpha-D-Galactose <=> alpha-D-Galactose 1-phosphate. ATP + alpha-D-Galactose <=> ADP + alpha-D-Galactose 1-phosphate (R01092, EC 2.7.1.6). Catalysed by galactokinase: ES1_08740.
3) alpha-D-Galactose 1-phosphate + UDP-glucose <=> UDP-alpha-D-galactose + D-Glucose 1-phosphate. Reaction R00955. No gene is listed for this step.
4) UDP-alpha-D-galactose <=> UDP-glucose. Reaction R00291 (ES1_16660, ES1_22690), as in step 1 of module M01004.

## Pyrimidine deoxyribonucleotide biosynthesis, UDP => dTTP (module M00938, partly present)
1) UDP <=> dUDP. Reaction R02018. No gene is listed for this step.
2) dUDP <=> dUTP. Reaction R02331. No gene is listed for this step.
3) dUTP <=> dUMP. dUTP + H2O <=> dUMP + Diphosphate (R02100, EC 3.6.1.23). Catalysed by dUTP diphosphatase: ES1_17100.
4) dUMP <=> dTMP. dUMP + 5,10-Methylenetetrahydrofolate <=> Dihydrofolate + dTMP (R02101, EC 2.1.1.45). Catalysed by thymidylate synthase: ES1_08120.
5) dTMP <=> dTDP. ATP + dTMP <=> ADP + dTDP (R02094, EC 2.7.4.9). Catalysed by dTMP kinase: ES1_15540.
6) dTDP <=> dTTP. Reaction R02093. No gene is listed for this step.

## Serine biosynthesis, glycerate-3P => serine (module M00020, partly present)
1) 3-Phospho-D-glycerate <=> 3-Phosphonooxypyruvate. 3-Phospho-D-glycerate + NAD+ <=> 3-Phosphonooxypyruvate + NADH + H+ (R01513, EC 1.1.1.95). Catalysed by D-3-phosphoglycerate dehydrogenase / 2-oxoglutarate reductase: ES1_02450.
2) 3-Phosphonooxypyruvate <=> O-Phospho-L-serine. O-Phospho-L-serine + 2-Oxoglutarate <=> 3-Phosphonooxypyruvate + L-Glutamate (R04173, EC 2.6.1.52). Catalysed by phosphoserine aminotransferase: ES1_02460.
3) O-Phospho-L-serine <=> L-Serine. Reaction R00582. No gene is listed for this step.

## Polyamine biosynthesis, arginine => agmatine => putrescine => spermidine (module M00133, partly present)
1) L-Arginine <=> Agmatine. L-Arginine <=> Agmatine + CO2 (R00566, EC 4.1.1.19). Catalysed by arginine decarboxylase: ES1_06400.
2) Agmatine <=> Putrescine. Reaction R01157. No gene is listed for this step.
3) New starting compound: S-Adenosyl-L-methionine <=> S-Adenosylmethioninamine. Reaction R00178. No gene is listed for this step.
4) S-Adenosylmethioninamine + Putrescine <=> Spermidine. S-Adenosylmethioninamine + Putrescine <=> 5'-Methylthioadenosine + Spermidine (R01920, EC 2.5.1.16). Catalysed by spermidine synthase: ES1_06410.

## CDP-Abe biosynthesis, Glc-1P => CDP-Abe (module M01030, partly present)
1) D-Glucose 1-phosphate <=> CDP-glucose. CTP + D-Glucose 1-phosphate <=> Diphosphate + CDP-glucose (R00956, EC 2.7.7.33). Catalysed by glucose-1-phosphate cytidylyltransferase: ES1_22720.
2) CDP-glucose <=> CDP-4-dehydro-6-deoxy-D-glucose. CDP-glucose <=> CDP-4-dehydro-6-deoxy-D-glucose + H2O (R02426, EC 4.2.1.45). Catalysed by CDP-glucose 4,6-dehydratase: ES1_22700.
3) CDP-4-dehydro-6-deoxy-D-glucose <=> CDP-4-dehydro-3,6-dideoxy-D-glucose. Reaction R03391 or R03392. No gene is listed for this step.
4) CDP-4-dehydro-3,6-dideoxy-D-glucose <=> CDP-abequose. Reaction R08711. No gene is listed for this step.

## Further reactions
Fumarate <=> (S)-Malate. (S)-Malate <=> Fumarate + H2O (R01082, EC 4.2.1.2). Catalysed by fumarate hydratase subunit alpha: ES1_25890.
4-Hydroxy-2-oxopentanoate <=> Pyruvate + Acetaldehyde. Acetaldehyde + Pyruvate <=> 4-Hydroxy-2-oxopentanoate (R00750, EC 4.1.3.39). Catalysed by 4-hydroxy 2-oxovalerate aldolase: ES1_22750.
Acetaldehyde <=> Acetyl-CoA. Acetaldehyde + CoA + NAD+ <=> Acetyl-CoA + NADH + H+ (R00228, EC 1.2.1.10). Catalysed by acetaldehyde dehydrogenase / alcohol dehydrogenase: ES1_06490.
Acetyl-CoA <=> Pyruvate. 2 Reduced ferredoxin + Acetyl-CoA + CO2 + 2 H+ <=> 2 Oxidized ferredoxin + Pyruvate + CoA (R01196, EC 1.2.7.1, 1.2.7.11). Catalysed by 2-oxoglutarate/2-oxoacid ferredoxin oxidoreductase subunit alpha: ES1_11220; 2-oxoglutarate/2-oxoacid ferredoxin oxidoreductase subunit beta: ES1_11230; pyruvate-ferredoxin/flavodoxin oxidoreductase: ES1_23840.
Acetyl-CoA <=> Pyruvate. Pyruvate + CoA + Oxidized flavodoxin <=> Acetyl-CoA + CO2 + Reduced flavodoxin (R10866, EC 1.2.8.1). Catalysed by pyruvate-ferredoxin/flavodoxin oxidoreductase: ES1_23840.
Pyruvate <=> Phosphoenolpyruvate. ATP + Pyruvate + Orthophosphate <=> AMP + Phosphoenolpyruvate + Diphosphate (R00206, EC 2.7.9.1). Catalysed by pyruvate, orthophosphate dikinase: ES1_08210.
